One subsystem of 2702.502 (emmamglass/bacterialvaginosis_interactions), a genome-scale metabolic model of Gardnerella vaginalis: 7 reactions and 6 genes.
The model file names no subsystems; reactions are grouped by the subsystem or pathway that their identifiers have in BiGG, VMH, KEGG or MetaCyc, so a group may be only a fragment of its pathway.
The model names genes by KEGG entries, such as gva:HMPREF0424_0933. These are probably homologs, not this organism's own genes.

1. 5-Methyltetrahydrofolate:Nad+ Oxidoreductase, EC 1.5.1.20
   NADH + H+ + 5-10-Methylenetetrahydrofolate <-> 5-Methyltetrahydrofolate + NAD  (cytosol)
   Genes: gva:HMPREF0424_0933

2. 5,10-methylenetetrahydrofolate reductase (FADH)-(NADP), EC 1.5.1.20
   NADPH + H+ + 5-10-Methylenetetrahydrofolate <-> NADP + 5-Methyltetrahydrofolate  (cytosol)
   Genes: gva:HMPREF0424_0933

3. N2-Formyl-N1-(5-phospho-D-ribosyl)glycinamide formyltransferase, EC 2.1.2.2
   N-Formyl-GAR + 2 H+ + Tetrahydrofolate <-> 5-10-Methenyltetrahydrofolate + GAR + H2O  (cytosol)
   Genes: gva:HMPREF0424_1029

4. Methenyltetrahydrofolate Cyclohydrolase, EC 3.5.4.9
   H+ + 10-Formyltetrahydrofolate <-> H2O + 5-10-Methenyltetrahydrofolate  (cytosol)
   Genes: gva:HMPREF0424_0600

5. Methylenetetrahydrofolate Dehydrogenase (Nadp+), EC 1.5.1.5
   NADPH + 5-10-Methenyltetrahydrofolate <-> NADP + 5-10-Methylenetetrahydrofolate  (cytosol)
   Genes: gva:HMPREF0424_0600

6. Formate--Tetrahydrofolate Ligase, EC 6.3.4.3
   Formate + ATP + Tetrahydrofolate <-> ADP + Phosphate + 10-Formyltetrahydrofolate  (cytosol)
   Genes: gva:HMPREF0424_1261

7. 10-Formyltetrahydrofolate:L-methionyl-tRNA N-formyltransferase, EC 2.1.2.9
   L-Methionyl-tRNA + 10-Formyltetrahydrofolate <-> N-Formylmethionyl-tRNA + H+ + Tetrahydrofolate  (cytosol)
   Genes: tmr:Tmar_0918 or thep:DYI95_004580

Genes: gva:HMPREF0424_0933, gva:HMPREF0424_1029, gva:HMPREF0424_1261, tmr:Tmar_0918, thep:DYI95_004580, gva:HMPREF0424_0600

Subsystem: One carbon pool by folate